Butanoate metabolism in Mycobacterium abscessus 4S 0206
Subsystem of AGORA2 Mycobacterium abscessus 4S 0206, a genome-scale metabolic model of Mycobacterium abscessus 4S 0206, version 2.01. It holds 8 reactions and 29 genes.
Reactions are grouped by the subsystem they have in other AGORA2 strains.

1. acyl-CoA dehydrogenase (hexanoyl-CoA), EC 1.3.8.1
   proton + trans-Hex-2-enoyl-CoA + Nicotinamide adenine dinucleotide - reduced ⇌ Hexanoyl-CoA (n-C6:0CoA) + Nicotinamide adenine dinucleotide  (cytoplasm)
   Genes: HJ80_RS12705 or HJ80_RS15900 or HJ80_RS03900 or HJ80_RS07090 or HJ80_RS02845

2. Hydroxymethylglutaryl-CoA lyase, EC 4.1.3.4
   Hydroxymethylglutaryl-CoA → Acetoacetate + Acetyl-CoA  (cytoplasm)
   Genes: HJ80_RS01415 or HJ80_RS02665

3. malate decarboxylating oxidoreductase (decarboxylating), EC 1.1.1.83
   D-Malate + Nicotinamide adenine dinucleotide → Carbon dioxide + Nicotinamide adenine dinucleotide - reduced + Pyruvate  (cytoplasm)
   Genes: HJ80_RS02480 and HJ80_RS02480

4. acetoacetyl-CoA reductase reversible
   Acetoacetyl-CoA + proton + Nicotinamide adenine dinucleotide phosphate - reduced → (S)-3-hydroxybutanoyl-CoA(4-) + Nicotinamide adenine dinucleotide phosphate  (cytoplasm)
   Genes: HJ80_RS22745 or HJ80_RS22750 or HJ80_RS04210

5. (S)-3-Hydroxybutanoyl-coa[c] 3-epimerase, EC 5.1.2.3
   (S)-3-hydroxybutanoyl-CoA(4-) ⇌ (R)-3-hydroxybutanoyl-CoA(4-)  (cytoplasm)
   Genes: HJ80_RS22315

6. succinate-semialdehyde dehydrogenase (NAD), reversible, EC 1.2.1.16, 1.2.1.24
   Water + Nicotinamide adenine dinucleotide + Succinic semialdehyde ⇌ 2 proton + Nicotinamide adenine dinucleotide - reduced + Succinate  (cytoplasm)
   Genes: HJ80_RS07165 or HJ80_RS02915

7. acyl-CoA dehydrogenase (butanoyl-CoA), EC 1.3.8.1
   crotonoyl-CoA(4-) + proton + Nicotinamide adenine dinucleotide - reduced ⇌ Butanoyl-CoA + Nicotinamide adenine dinucleotide  (cytoplasm)
   Genes: HJ80_RS02845 or HJ80_RS15900 or HJ80_RS12705 or HJ80_RS03900 or HJ80_RS07090 or HJ80_RS18140 or HJ80_RS16520 or HJ80_RS12710 or HJ80_RS09655 or HJ80_RS15015 or HJ80_RS09250 or HJ80_RS06560 or HJ80_RS12700 or HJ80_RS15345 or HJ80_RS21405 or HJ80_RS06480 or HJ80_RS00510 or HJ80_RS13855

8. acyl-CoA dehydrogenase (butanoyl-CoA)
   Butanoyl-CoA + Flavin adenine dinucleotide oxidized → crotonoyl-CoA(4-) + Flavin adenine dinucleotide reduced  (cytoplasm)
   Genes: HJ80_RS01975 or HJ80_RS21390

Genes: HJ80_RS22315, HJ80_RS02845, HJ80_RS15900, HJ80_RS12705, HJ80_RS03900, HJ80_RS07090, HJ80_RS18140, HJ80_RS16520, HJ80_RS12710, HJ80_RS09655, HJ80_RS15015, HJ80_RS09250, HJ80_RS06560, HJ80_RS12700, HJ80_RS15345, HJ80_RS21405, HJ80_RS06480, HJ80_RS00510, HJ80_RS13855, HJ80_RS01975, HJ80_RS21390, HJ80_RS01415, HJ80_RS02665, HJ80_RS02480, HJ80_RS22745, HJ80_RS22750, HJ80_RS04210, HJ80_RS07165, HJ80_RS02915